Pyrimidine synthesis in Neisseria sicca ATCC 29256
Subsystem of AGORA2 Neisseria sicca ATCC 29256, a genome-scale metabolic model of Neisseria sicca ATCC 29256, version 2.01. It holds 9 reactions and 18 genes.
Reactions are grouped by the subsystem they have in other AGORA2 strains.

reaction | equation | compartment | EC | gene rule | PMID
Carbamoyl-Phosphate Synthase (Glutamine-Hydrolysing) | 2 ATP + L-glutamine + H2O + Bicarbonate => 2 ADP + Carbamoyl phosphate + L-glutamate + 2 H+ + phosphate | cytoplasm | 6.3.5.5 | NEISICOT_RS13105 and NEISICOT_RS11265 | -
aspartate carbamoyltransferase | L-aspartate + Carbamoyl phosphate => N-Carbamoyl-L-aspartate + H+ + phosphate | cytoplasm | 2.1.3.2 | NEISICOT_RS07185 or NEISICOT_RS07190 | -
Dihydroorotase | (S)-dihydroorotate + H2O <=> N-Carbamoyl-L-aspartate + H+ | cytoplasm | 3.5.2.3 | NEISICOT_RS07635 | -
CTP Synthase (Glutamine) | ATP + L-glutamine + H2O + UTP => ADP + CTP + L-glutamate + 2 H+ + phosphate | cytoplasm | 6.3.4.2 | NEISICOT_RS05710 | -
dihydoorotic acid dehydrogenase (quinone8) | (S)-dihydroorotate + Ubiquinone-8 => Orotate + Ubiquinol-8 | cytoplasm | 1.3.5.2 | (unknown gene and NEISICOT_RS03575) or NEISICOT_RS06205 | -
Orotidine-5-phosphate pyrophosphate phosphoribosyltransferase | Orotate + 5-Phospho-alpha-D-ribose 1-diphosphate => Orotidine 5-phosphate + Diphosphate | cytoplasm | 2.4.2.10 | NEISICOT_RS07870 | -
Orotidine-5-Phosphate Decarboxylase | H+ + Orotidine 5-phosphate => CO2 + UMP | cytoplasm | 4.1.1.23 | NEISICOT_RS02075 | -
dihydroorotic acid (menaquinone-8) | (S)-dihydroorotate + Menaquinone 8 => Menaquinol 8 + Orotate | cytoplasm | 1.3.5.2 | (unknown gene and NEISICOT_RS03575) or NEISICOT_RS06205 | -
yUMP synthetase | alpha-D-Ribose 5-phosphate + uracil <=> H2O + Pseudouridine 5-phosphate | cytoplasm | 4.2.1.70 | (NEISICOT_RS05435 and (NEISICOT_RS10745 or NEISICOT_RS08080)) or (unknown gene and NEISICOT_RS11570 and unknown gene and NEISICOT_RS09140 and NEISICOT_RS04800 and (NEISICOT_RS01000 or NEISICOT_RS07885)) | -